# phospholipid biosynthesis CL(14:0/16:0/18:1(9Z)/14:0) (PW001037)

Organism: Escherichia coli K-12 MG1655
Source: ECMDB

## Reactions of these enzymes among the pathway's metabolites
1. Dihydroxyacetone phosphate + Hydrogen Ion + NADPH => NADP + Glycerol 3-phosphate; enzyme: Glycerol-3-phosphate dehydrogenase [NAD(P)+] (gpsA)
2. DG(19:1(9Z)/18:1(9Z)/0:0) + Hydrogen Ion + Cytidine triphosphate => Pyrophosphate + CDP-DG(19:1(9Z)/18:1(9Z)); enzyme: Phosphatidate cytidylyltransferase (cdsA)
3. CDP-DG(19:1(9Z)/18:1(9Z)) + Glycerol 3-phosphate => Hydrogen Ion + Cytidine monophosphate + PGP(18:1(9Z)/18:1(9Z)); enzyme: CDP-diacylglycerol--glycerol-3-phosphate 3-phosphatidyltransferase (pgsA)
4. CDP-DG(19:1(9Z)/18:1(9Z)) + Glycerol 3-phosphate => PGP(14:0/14:0) + Cytidine monophosphate + Hydrogen Ion; enzyme: CDP-diacylglycerol--glycerol-3-phosphate 3-phosphatidyltransferase (pgsA)
5. PGP(14:0/14:0) + Water => Phosphate + PG(14:0/16:0); enzyme: Phosphatidylglycerophosphatase A (pgpA), Phosphatidylglycerophosphatase B (pgpB)
6. PG(14:0/16:0) => CL(14:0/16:0/14:0/16:0) + Glycerol; enzyme: Cardiolipin synthase (cls), Putative cardiolipin synthase ybhO (ybhO)
7. PS(14:0/18:1(9Z)) + Hydrogen Ion => PE(14:0/18:1(9Z)) + Carbon dioxide; enzyme: Phosphatidylserine decarboxylase proenzyme (psd)
8. PE(14:0/18:1(9Z)) + PG(14:0/16:0) => Ethanolamine + CL(14:0/16:0/18:1(9Z)/14:0); enzyme: Cardiolipin synthase C (clsC)

## Proteins
1-acyl-sn-glycerol-3-phosphate acyltransferase (plsC, b3018, P26647); Acyl carrier protein (acpP, b1094, P0A6A8); CDP-diacylglycerol--glycerol-3-phosphate 3-phosphatidyltransferase (pgsA, b1912, P0ABF8); CDP-diacylglycerol--serine O-phosphatidyltransferase (pssA, b2585, P23830); Cardiolipin synthase (cls, b1249, P0A6H8); Cardiolipin synthase C (clsC, b1046, P75919); Glycerol-3-phosphate acyltransferase (plsB, b4041, P0A7A7); Glycerol-3-phosphate dehydrogenase [NAD(P)+] (gpsA, b3608, P0A6S7); Phosphatidate cytidylyltransferase (cdsA, b0175, P0ABG1); Phosphatidylglycerophosphatase A (pgpA, b0418, P18200); Phosphatidylglycerophosphatase B (pgpB, b1278, P0A924); Phosphatidylserine decarboxylase proenzyme (psd, b4160, P0A8K1); Putative cardiolipin synthase ybhO (ybhO, b0789, P0AA84)

## Metabolites
CDP-DG(19:1(9Z)/18:1(9Z)); CL(14:0/16:0/14:0/16:0); CL(14:0/16:0/18:1(9Z)/14:0); Carbon dioxide; Coenzyme A; Cytidine monophosphate; Cytidine triphosphate; DG(19:1(9Z)/18:1(9Z)/0:0); Dihydroxyacetone phosphate; Ethanolamine; Glycerol; Glycerol 3-phosphate; Hydrogen ion; L-Serine; LPA(18:1(9Z)/0:0); NADP; NADPH; Octadecenoyl-CoA (N-C18:1CoA); PE(14:0/18:1(9Z)); PG(14:0/16:0); PGP(14:0/14:0); PGP(18:1(9Z)/18:1(9Z)); PS(14:0/18:1(9Z)); PS(19:iso/18:1(9Z)); Phosphate; Pyrophosphate; Stearoyl-CoA; Water